# Cardiolipin Biosynthesis CL(20:5(5Z,8Z,11Z,14Z,17Z)/20:4(5Z,8Z,11Z,14Z)/18:0/18:0) (SMP0336500)

Organism: Mus musculus
Category: Metabolite Pathway / Metabolic

## Description
Cardiolipin (CL) is an important component of the inner mitochondrial membrane where it constitutes about 20% of the total lipid composition. It is essential for the optimal function of numerous enzymes that are involved in mitochondrial energy metabolism (Wikipedia). Cardiolipin biosynthesis occurs mainly in the mitochondria, but there also exists an alternative synthesis route for CDP-diacylglycerol that takes place in the endoplasmic reticulum. This second route may supplement this pathway. All membrane-localized enzymes are coloured dark green in the image. First, dihydroxyacetone phosphate (or glycerone phosphate) from glycolysis is used by the cytosolic enzyme glycerol-3-phosphate dehydrogenase [NAD(+)] to synthesize sn-glycerol 3-phosphate. Second, the mitochondrial outer membrane enzyme glycerol-3-phosphate acyltransferase esterifies an acyl-group to the sn-1 position of sn-glycerol 3-phosphate to form 1-acyl-sn-glycerol 3-phosphate (lysophosphatidic acid or LPA). Third, the enzyme 1-acyl-sn-glycerol-3-phosphate acyltransferase converts LPA into phosphatidic acid (PA or 1,2-diacyl-sn-glycerol 3-phosphate) by esterifying an acyl-group to the sn-2 position of the glycerol backbone. PA is then transferred to the inner mitochondrial membrane to continue cardiolipin synthesis. Fourth, magnesium-dependent phosphatidate cytidylyltransferase catalyzes the conversion of PA into CDP-diacylglycerol. Fifth, CDP-diacylglycerol--glycerol-3-phosphate 3-phosphatidyltransferase synthesizes phosphatidylglycerophosphate (PGP). Sixth, phosphatidylglycerophosphatase and protein-tyrosine phosphatase dephosphorylates PGP to form phosphatidylglycerol (PG). Last, cardiolipin synthase catalyzes the synthesis of cardiolipin by transferring a phosphatidyl group from a second CDP-diacylglycerol to PG. It requires a divalent metal cation cofactor.

## Reactions among these elements
1. Dihydroxyacetone phosphate + NADH => Glycerol 3-phosphate + NAD; catalysed by Glycerol-3-phosphate dehydrogenase [NAD(+)], cytoplasmic (Gpd1)
2. Eicosapentaenoyl-CoA + Glycerol 3-phosphate => Coenzyme A + LysoPA(20:5(5Z,8Z,11Z,14Z,17Z)/0:0); catalysed by Glycerol-3-phosphate acyltransferase (Gpam)

## Proteins
Glycerol-3-phosphate dehydrogenase [NAD(+)], cytoplasmic (Gpd1, P13707); Glycerol-3-phosphate dehydrogenase [NAD(+)], cytoplasmic (Gpd1, Q5DTS5); 1-Acyl-sn-glycerol-3-phosphate acyltransferase epsilon (Agpat5, Q9D1E8); 1-acyl-sn-glycerol-3-phosphate acyltransferase epsilon (Agpat5, Q8CGN6); Phosphatidate cytidylyltransferase 2 (Cds2, Q99L43); Phosphatidate cytidylyltransferase 2 (Cds2, Q6NSU1); CDP-diacylglycerol--glycerol-3-phosphate 3-phosphatidyltransferase, mitochondrial (Pgs1, Q8BHF7); CDP-diacylglycerol--glycerol-3-phosphate 3-phosphatidyltransferase, mitochondrial (Pgs1, Q8R4R7); Phosphatidylglycerophosphatase and protein-tyrosine phosphatase 1 (Ptpmt1, Q66GT5); Phosphatidylglycerophosphatase and protein-tyrosine phosphatase 1 (Ptpmt1, Q9D622); Glycerol-3-phosphate acyltransferase; Cardiolipin synthase

## Genes in the diagram
Gpam, Crls1

## Metabolites
Arachidonyl-CoA; CDP-DG(18:0/18:0); Coenzyme A; Cytidine monophosphate; Cytidine triphosphate; Dihydroxyacetone phosphate; Eicosapentaenoyl-CoA; Glycerol 3-phosphate; Hydrogen Ion; LysoPA(20:5(5Z,8Z,11Z,14Z,17Z)/0:0); NAD; NADH; PA(20:5(5Z,8Z,11Z,14Z,17Z)/20:4(5Z,8Z,11Z,14Z)); PG(16:0/16:0); Phosphate; Pyrophosphate; Water

## References
PMID 3027100, PMID 3755721, PMID 3015943, PMID 1721057, PMID 16682971, PMID 16141072